One subsystem of YL58 (AGStecher/OMM12-Resource), a genome-scale metabolic model of Blautia producta: 16 reactions and 9 genes.

- 2-Oxoglutarate + L-Leucine <-> L-Glutamate + 4MOP in the cytosol. L-Leucine:2-oxoglutarate aminotransferase (EC 2.6.1.42), encoded by QQQ93856_1 or QQQ94490_1. KEGG R01090; MetaNetX MNXR96229.
- 2-Oxoglutarate + L-Valine <-> L-Glutamate + 3-Methyl-2-oxobutanoate in the cytosol. L-Valine:2-oxoglutarate aminotransferase (EC 2.6.1.42), encoded by QQQ93856_1 or QQQ94490_1. KEGG R01214; MetaNetX MNXR96230.
- 2-Oxoglutarate + L-Isoleucine <-> L-Glutamate + 3MOP in the cytosol. L-Isoleucine:2-oxoglutarate aminotransferase (EC 2.6.1.42), encoded by QQQ93856_1 or QQQ94490_1. KEGG R02199; MetaNetX MNXR96228.
- 2,3-Dihydroxy-isovalerate -> H2O + 3-Methyl-2-oxobutanoate in the cytosol. 2,3-Dihydroxy-3-methylbutanoate hydro-lyase (EC 4.2.1.9), encoded by QQQ91221_1 or QQQ91482_1 or QQQ92585_1. KEGG R01209; MetaNetX MNXR106867.
- D-Citramalate <-> H2O + Citraconate in the cytosol. (R)-2-Methylmalate hydro-lyase (EC 4.2.1.35), encoded by QQQ93370_1. KEGG R03896; MetaNetX MNXR108509.
- (2R)-2,3-dihydroxy-3-methylbutanoate -> H2O + 3-Methyl-2-oxobutanoate in the cytosol. (R)-2,3-Dihydroxy-3-methylbutanoate hydro-lyase (EC 4.2.1.9), encoded by QQQ91221_1 or QQQ91482_1 or QQQ92585_1.
- H+ + 2 Pyruvate -> CO2 + ALCTT in the cytosol. pyruvate:pyruvate acetaldehydetransferase (decarboxylating) (EC 2.2.1.6, 4.1.3.18), encoded by QQQ92586_1 or QQQ94222_1. KEGG R00006; MetaNetX MNXR106335.
- ALCTT + TPP <-> Pyruvate + 2-Hydroxyethyl-ThPP in the cytosol. 2-Acetolactate pyruvate-lyase (carboxylating) (EC 2.2.1.6, 4.1.3.18), encoded by QQQ92586_1 or QQQ94222_1. KEGG R03050; MetaNetX MNXR107912.
- H+ + Pyruvate + TPP -> CO2 + 2-Hydroxyethyl-ThPP in the cytosol. pyruvate:thiamin diphosphate acetaldehydetransferase (decarboxylating) (EC 2.2.1.6, 4.1.3.18), encoded by QQQ92586_1 or QQQ94222_1. KEGG R00014; MetaNetX MNXR102428.
- 2-Hydroxyethyl-ThPP + 2-Oxobutyrate <-> TPP + 2-Aceto-2-hydroxybutanoate in the cytosol. (S)-2-Aceto-2-hydroxybutanoate pyruvate-lyase (carboxylating) (EC 2.2.1.6, 4.1.3.18), encoded by QQQ92586_1 or QQQ94222_1.
- TPP + (2S)-2-hydroxy-2-methyl-3-oxobutanoate <-> Pyruvate + 2-Hydroxyethyl-ThPP in the cytosol. (S)-2-Acetolactate pyruvate-lyase (carboxylating) (EC 2.2.1.6, 4.1.3.18), encoded by QQQ92586_1 or QQQ94222_1.
- H+ + Pyruvate + 2-Oxobutyrate -> CO2 + 2-Aceto-2-hydroxybutanoate in the cytosol. pyruvate:2-oxobutanoate acetaldehydetransferase (decarboxylating) (EC 2.2.1.6, 4.1.3.18), encoded by QQQ92586_1 or QQQ94222_1.
- H+ + NADPH + 2-Aceto-2-hydroxybutanoate <-> NADP + 2,3-Dihydroxy-3-methylvalerate in the cytosol. ketol-acid reductoisomerase (2-Acetolactate) (EC 1.1.1.86, 1.1.1.89), encoded by QQQ93372_1.
- 2,3-Dihydroxy-3-methylvalerate -> H2O + 3MOP in the cytosol. (R)-2,3-Dihydroxy-3-methylpentanoate hydro-lyase (EC 4.2.1.9), encoded by QQQ91221_1 or QQQ91482_1 or QQQ92585_1.
- 2,3-Dihydroxy-3-methylvalerate -> H2O + (R)-2-Oxo-3-methylpentanoate in the cytosol. dihydroxy-acid dehydratase (2,3-dihydroxy-3-methylpentanoate) (EC 4.2.1.9), encoded by QQQ91221_1 or QQQ91482_1 or QQQ92585_1.
- H+ + 2 Pyruvate -> CO2 + (2S)-2-hydroxy-2-methyl-3-oxobutanoate in the cytosol. pyruvate:pyruvate acetaldehydetransferase (decarboxylating) (EC 2.2.1.6, 4.1.3.18), encoded by QQQ92586_1 or QQQ94222_1.

Genes: QQQ92586_1, QQQ94222_1, QQQ93856_1, QQQ94490_1, QQQ91221_1, QQQ91482_1, QQQ92585_1, QQQ93370_1, QQQ93372_1

Subsystem: L-isoleucine biosynthesis II